Methane metabolism in Koribacter versatilis (strain Ellin345)
Subsystem of Path2Models BMID000000140739, a genome-scale metabolic model of Koribacter versatilis (strain Ellin345). It holds 30 reactions and 58 genes.
The model assigns no subsystems; reactions are grouped by the KEGG pathway of their KEGG reaction, so a group may be only a fragment of its pathway. Arrows are two-way because the pipeline did not curate directions.

reaction | equation | compartment | EC | gene rule | PMID
D-fructose-1,6-bisphosphate D-glyceraldehyde-3-phosphate-lyase (glycerone-phosphate-forming) | D-fructofuranose 1,6-bisphosphate(4-) ⇌ D-glyceraldehyde 3-phosphate + glycerone phosphate | intracellular | 4.1.2.13 | Acid345_1613 or MetaCyc_GHL8_1625_MONOMER | -
ATP:D-fructose-6-phosphate 1-phosphotransferase | H(+) + D-fructofuranose 1,6-bisphosphate(4-) + ADP ⇌ ATP + beta-D-fructofuranose 6-phosphate(2-) | intracellular | 2.7.1.11 | Acid345_1623 or Acid345_3032 or Acid345_4086 or Acid345_0609 or MetaCyc_GHL8_1635_MONOMER or MetaCyc_GHL8_3056_MONOMER or MetaCyc_GHL8_4123_MONOMER | -
D-Fructose-1,6-bisphosphate 1-phosphohydrolase | H2O + D-fructofuranose 1,6-bisphosphate(4-) ⇌ beta-D-fructofuranose 6-phosphate(2-) + phosphate | intracellular | 3.1.3.11 | Acid345_0609 or Acid345_1623 or Acid345_3032 or Acid345_4086 or MetaCyc_GHL8_615_MONOMER | -
O-phospho-L-serine phosphohydrolase | H2O + O-phospho-L-serine ⇌ L-serine + phosphate | intracellular | 3.1.3.2, 3.1.3.26, 3.1.3.3, 3.1.3.8 | Acid345_2803 or MetaCyc_GHL8_2826_MONOMER | -
5,10-Methylenetetrahydrofolate:glycine hydroxymethyltransferase | (6R)-5,10-methylenetetrahydrofolate + H2O + glycine ⇌ L-serine + (6S)-5,6,7,8-tetrahydrofolate | intracellular | 2.1.2.1 | Acid345_1264 or Acid345_1269 or Acid345_2461 or Acid345_2628 or MetaCyc_GHL8_1275_MONOMER | -
5,10-methylenetetrahydromethanopterin:glycine hydroxymethyltransferase | H2O + glycine + 5,10-methylenetetrahydromethanopterin(3-) ⇌ L-serine + 5,6,7,8-tetrahydromethanopterin(3-) | intracellular | 2.1.2.-, 2.1.2.1 | Acid345_1264 | -
L-Serine:glyoxylate aminotransferase | L-serine + glyoxylate ⇌ glycine + 3-hydroxypyruvate | intracellular | 2.6.1.45 | Acid345_1264 or MetaCyc_GHL8_114_MONOMER | -
D-Glycerate:NAD+ 2-oxidoreductase | H(+) + NADH(2-) + 3-hydroxypyruvate ⇌ D-glycerate + NAD(+) | intracellular | 1.1.1.26, 1.1.1.29, 1.1.1.79, 1.1.1.81 | Acid345_1043 | -
ATP:(R)-glycerate 2-phosphotransferase | H(+) + 2-phospho-D-glycerate + ADP ⇌ D-glycerate + ATP | intracellular | 2.7.1.165, 2.7.1.31 | MetaCyc_GHL8_1052_MONOMER | -
(S)-malate:NAD+ oxidoreductase | H(+) + NADH(2-) + oxaloacetate ⇌ NAD(+) + (S)-malate | intracellular | 1.1.1.299, 1.1.1.37, 1.1.1.38 | Acid345_1951 or MetaCyc_GHL8_1495_MONOMER or MetaCyc_GHL8_1967_MONOMER | -
(S)-Malate:CoA ligase (ADP-forming) | CoA + ATP + (S)-malate ⇌ (S)-malyl-CoA + ADP + phosphate | intracellular | 6.2.1.9 | MetaCyc_GHL8_3905_MONOMER | -
(3S)-3-carboxy-3-hydroxypropanoyl-CoA glyoxylate-lyase (acetyl-CoA-forming) | acetyl-CoA(4-) + glyoxylate ⇌ (S)-malyl-CoA | intracellular | 4.1.3.24 | MetaCyc_GHL8_2987_MONOMER | -
3-Phospho-D-glycerate:NAD+ 2-oxidoreductase | H(+) + NADH(2-) + 3-phospho-hydroxypyruvate ⇌ 3-phospho-D-glycerate + NAD(+) | intracellular | 1.1.1.95 | Acid345_0115 or MetaCyc_GHL8_115_MONOMER | -
2-Phospho-D-glycerate 2,3-phosphomutase | 3-phospho-D-glycerate ⇌ 2-phospho-D-glycerate | intracellular | 5.4.2.1, 5.4.2.4 | Acid345_1073 or MetaCyc_GHL8_1084_MONOMER | -
2-phospho-D-glycerate hydro-lyase (phosphoenolpyruvate-forming) | H2O + phosphoenolpyruvate ⇌ 2-phospho-D-glycerate | intracellular | 4.2.1.11 | Acid345_1070 or MetaCyc_GHL8_1081_MONOMER | -
Formate:NAD+ oxidoreductase | formate + NAD(+) ⇌ NADH(2-) + CO(2) | intracellular | 1.2.1.2 | Acid345_0453 or Acid345_0454 or Acid345_0869 or Acid345_0870 or Acid345_2291 or Acid345_2292 or MetaCyc_GHL8_459_MONOMER or MetaCyc_GHL8_878_MONOMER or MetaCyc_GHL8_879_MONOMER or MetaCyc_GHL8_2312_MONOMER or MetaCyc_GHL8_2313_MONOMER | -
phosphate:oxaloacetate carboxy-lyase (adding phosphate;phosphoenolpyruvate-forming) | H(+) + oxaloacetate + phosphate ⇌ CO(2) + H2O + phosphoenolpyruvate | intracellular | 4.1.1.31 | Acid345_3689 or Acid345_0537 | -
Formylmethanofuran:(acceptor) oxidoreductase | 4 H(+) + methanofuranate(4-) + CO(2) + AH2 ⇌ N-formylmethanofuran(5-) + H2O + an oxidized electron acceptor | intracellular | 1.2.99.5 | Acid345_0503 or MetaCyc_GHL8_508_MONOMER | -
R08060 | N-formylmethanofuran(5-) + H2O ⇌ methanofuranate(4-) + formate | intracellular | 1.2.99.5 | Acid345_0503 | -
formate:NADP+ oxidoreductase | formate + NADP(+) ⇌ CO(2) + NADPH | intracellular | 1.2.1.2, 1.2.1.43 | Acid345_0453 or Acid345_0454 or Acid345_0869 or Acid345_0870 or Acid345_2291 or Acid345_2292 | -
pyruvate:ferredoxin 2-oxidoreductase (CoA-acetylating) | H(+) + CO(2) + reduced ferredoxin + acetyl-CoA(4-) ⇌ CoA + oxidized ferredoxin + pyruvate | intracellular | 1.2.7.-, 1.2.7.1 | Acid345_2790 or Acid345_2791 or Acid345_2792 or Acid345_4304 or Acid345_0730 | -
ATP:pyruvate,water phosphotransferase | H2O + pyruvate + ATP ⇌ 2 H(+) + AMP + phosphoenolpyruvate + phosphate | intracellular | 2.7.9.2 | Acid345_4085 or Acid345_4669 or MetaCyc_GHL8_1208_MONOMER | -
methanol:NAD+ oxidoreductase | H(+) + NADH(2-) + formaldehyde ⇌ methanol + NAD(+) | intracellular | 1.1.1.244 | Acid345_1356 | -
Methanol:oxygen oxidereductase | hydrogen peroxide + formaldehyde ⇌ methanol + dioxygen | intracellular | 1.1.3.13 | Acid345_1356 | -
methanol:ferricytochrome-c oxidoreductase | 2 H(+) + 2 ferrocytochrome c + formaldehyde ⇌ methanol + 2 ferricytochrome c | intracellular | 1.1.2.7 | Acid345_1356 | -
S-(hydroxymethyl)glutathione synthase | formaldehyde + glutathione ⇌ S-(hydroxymethyl)glutathione(1-) | intracellular | 4.4.1.22 | - | -
3-Phosphoserine:2-oxoglutarate aminotransferase | 2-oxoglutarate + O-phospho-L-serine ⇌ 3-phospho-hydroxypyruvate + L-glutamate | intracellular | 2.6.1.52 | - | -
ATP:acetate phosphotransferase | acetyl phosphate(2-) + ADP ⇌ acetate + ATP | intracellular | 2.7.2.1, 2.7.2.15 | - | -
Acetate:CoA ligase (AMP-forming) | diphosphate(3-) + AMP + acetyl-CoA(4-) ⇌ CoA + acetate + ATP | intracellular | 6.2.1.1 | Acid345_3520 or Acid345_3521 or MetaCyc_GHL8_3548_MONOMER | -
acetyl-CoA:phosphate acetyltransferase | CoA + acetyl phosphate(2-) ⇌ acetyl-CoA(4-) + phosphate | intracellular | 2.3.1.8 | - | -